One subsystem of AGORA2 Enterococcus faecalis TX2134, a genome-scale metabolic model of Enterococcus faecalis TX2134, version 2.01: 4 reactions and 3 genes.

1. Adenine Phosphoribosyltransferase, EC 2.4.2.7, 2.4.2.8
   Adenine + 5-Phospho-alpha-D-ribose 1-diphosphate -> AMP + Diphosphate  (cytosol)
   Genes: 749518.3.peg.1363

2. Guanine Phosphoribosyltransferase, EC 2.4.2.22, 2.4.2.7, 2.4.2.8
   Guanine + 5-Phospho-alpha-D-ribose 1-diphosphate -> GMP + Diphosphate  (cytosol)
   Genes: 749518.3.peg.1924

3. Hypoxanthine Phosphoribosyltransferase (Hypoxanthine), EC 2.4.2.8
   Hypoxanthine + 5-Phospho-alpha-D-ribose 1-diphosphate -> IMP + Diphosphate  (cytosol)
   Genes: 749518.3.peg.1924

4. uracil phosphoribosyltransferase, EC 2.4.2.9
   5-Phospho-alpha-D-ribose 1-diphosphate + uracil -> Diphosphate + UMP  (cytosol)
   Genes: 749518.3.peg.1330

Genes: 749518.3.peg.1363, 749518.3.peg.1924, 749518.3.peg.1330

Subsystem: Nucleotide salvage pathway